iSM517 (mathomics/ecosystem): Glyoxylate and dicarboxylate metabolism
Organism: an organism or community that the file does not name
3 reactions and 3 genes.
The model file names no subsystems; reactions are grouped by the subsystem or pathway that their identifiers have in BiGG, VMH, KEGG or MetaCyc, so a group may be only a fragment of its pathway.

1. cut_Glycine oxidase, EC 1.4.3.19, 1.4.3.3
   cut_H2O + cut_Glycine + cut_O2 -> cut_Hydrogen peroxide + cut_Glyoxylate + cut_Ammonium  (cytosol)
   Genes: B471_RS0117705

2. cut_GLXO1
   cut_H2O + cut_Nicotinamide adenine dinucleotide + cut_Glyoxylate -> cut_Oxalate + cut_Nicotinamide adenine dinucleotide - reduced + 2 cut_H+  (cytosol)
   Genes: B471_RS0115620 or B471_RS0119455

3. cut_GLYCTO1, EC 1.1.3.15
   cut_Glycolate + cut_O2 -> cut_Hydrogen peroxide + cut_Glyoxylate  (cytosol)